One subsystem of L_lactis_3A (DriesClose/Validation-PaRMMoSaHN), a genome-scale metabolic model of an organism or community that the file does not name: 5 reactions and 2 genes.

reaction | equation | compartment | EC | gene rule | PMID
L-Threonine:NAD+ oxidoreductase | NAD + L-Threonine => H+ + NADH + L-2-Amino-acetoacetate | cytosol | 1.1.1.103 | EABAIN_11850 | -
Tyramine:oxygen oxidoreductase(deaminating)(flavin-containing) | H2O + O2 + Tyramine => NH3 + H2O2 + 4-Hydroxyphenylacetaldehyde | cytosol | 1.4.3.4, 1.4.3.9 | EABAIN_01290 | -
Aminoacetone:oxygen oxidoreductase(deaminating)(flavin-containing) | H2O + O2 + Aminoacetone => NH3 + H2O2 + 2-Oxopropanal | cytosol | 1.4.3.4, 1.4.3.9 | EABAIN_01290 | -
Phenethylamine:oxygen oxidoreductase (deaminating) | H2O + O2 + Phenethylamine => NH3 + H2O2 + alpha-Tolualdehyde | cytosol | 1.4.3.4, 1.4.3.9 | EABAIN_01290 | -
4-(2-Aminoethyl)-1,2-benzenediol:oxygen oxidoreductase(deaminating)(flavin-containing) | H2O + O2 + Dopamine => NH3 + H2O2 + Protocatechuatealdehyde | cytosol | 1.4.3.4, 1.4.3.9 | EABAIN_01290 | -

Subsystem: L-threonine degradation III (to methylglyoxal)